N10-formyl-tetrahydrofolate biosynthesis in Clostridium sp.
Subsystem of Generated by homology with MetaCyc database (JunGeng/Microbiota-D3), a genome-scale metabolic model of Clostridium sp.. It holds 5 reactions and 5 genes.

- (-)CH2H4folate + NADH + H+ -> 5-METHYL-THF-GLU-N + NAD+ in the system. 5,10-methylenetetrahydrofolate reductase;methylene tetrahydrofolate reductase (EC 1.5.1.20), encoded by WP_008399832.1.
- 5-METHYL-THF-GLU-N + L-homocysteine -> L-methionine + H4PteGlun in the system. cob(I)alamin-dependent methionine synthase (EC 2.1.1.13), encoded by WP_008400900.1 or WP_008401807.1.
- dUMP + (-)CH2H4folate -> DIHYDROFOLATE-GLU-N + dTMP in the system. dTMP synthase;thymidylate synthase;5,10-methylenetetrahydrofolate:dUMP C-methyltransferase (EC 2.1.1.45), encoded by WP_008400701.1.
- (-)CH2H4folate + NADP+ <-> 5-10-METHENYL-THF-GLU-N + NADPH in the system. NADP-dependent methylene tetrahydrofolate dehydrogenase;NADP+-dependent methylenetetrahydrofolate dehydrogenase;NADP-dependent methylenetetrahydrofolate dehydrogenase;5,10-methylenetetrahydrofolate:NADP+ oxidoreductase (EC 1.5.1.5), encoded by WP_008400760.1.
- 5-10-METHENYL-THF-GLU-N + H2O <-> FORMYL-THF-GLU-N + H+ in the system. methenyl tetrahydrofolate cyclohydrolase;methenyltetrahydrofolate cyclohydrolase;5,10-methenyltetrahydrofolate 5-hydrolase (decyclizing);5,10-methenyl-tetrahydropteroyl-[gamma-Glu] 5-hydrolase (decyclizing) (EC 3.5.4.9), encoded by WP_008400760.1.